Tyrosine, Tryptophan, and Phenylalanine Metabolism in an organism or community that the file does not name
Subsystem of NP_bin_60_pep (JianfengLiu1/Biohydrogen_GEMs_iMeta), a genome-scale metabolic model of an organism or community that the file does not name. It holds 18 reactions and 11 genes.
The model file names no subsystems; reactions are grouped by the subsystem or pathway that their identifiers have in BiGG, VMH, KEGG or MetaCyc, so a group may be only a fragment of its pathway.

- D-Erythrose 4-phosphate + H2O + Phosphoenolpyruvate -> 2-Dehydro-3-deoxy-D-arabino-heptonate 7-phosphate + Phosphate in the cytosol. 3-deoxy-D-arabino-heptulosonate 7-phosphate synthetase (EC 2.5.1.54), encoded by NP_bin_60_GM000529. Rhea 14717, 14718; KEGG R01826; MetaNetX MNXR97218.
- 2-Dehydro-3-deoxy-D-arabino-heptonate 7-phosphate -> 3-Dehydroquinate + Phosphate in the cytosol. 3-dehydroquinate synthase (EC 4.2.3.4), encoded by NP_bin_60_GM001315. Rhea 21968, 21969; KEGG R03083; MetaNetX MNXR97447.
- 3-Dehydroquinate -> 3-Dehydroshikimate + H2O in the cytosol. 3-dehydroquinate dehydratase, irreversible (EC 4.2.1.10), encoded by NP_bin_60_GM001274 or NP_bin_60_GM001780. Rhea 21096, 21097; KEGG R03084; MetaNetX MNXR97449.
- 3-Dehydroshikimate + H+ + Nicotinamide adenine dinucleotide phosphate - reduced <-> Nicotinamide adenine dinucleotide phosphate + Shikimate in the cytosol. Shikimate dehydrogenase (EC 1.1.1.25, 1.1.1.282), encoded by NP_bin_60_GM000738. Rhea 17737, 17738; KEGG R02413; MetaNetX MNXR104378.
- ATP + Shikimate -> ADP + H+ + Shikimate 5-phosphate in the cytosol. Shikimate kinase (EC 2.7.1.71), no gene assigned. Rhea 13121, 13122; KEGG R02412; MetaNetX MNXR104379.
- Phosphoenolpyruvate + Shikimate 5-phosphate <-> 5-O-(1-Carboxyvinyl)-3-phosphoshikimate + Phosphate in the cytosol. 3-phosphoshikimate 1-carboxyvinyltransferase (EC 2.5.1.19), encoded by NP_bin_60_GM001314. Rhea 21256, 21257; KEGG R03460; MetaNetX MNXR103226.
- 5-O-(1-Carboxyvinyl)-3-phosphoshikimate -> Chorismate + Phosphate in the cytosol. Chorismate synthase (EC 4.2.3.5), encoded by NP_bin_60_GM000713. Rhea 21020, 21021; KEGG R01714; MetaNetX MNXR96709.
- Chorismate -> Prephenate in the cytosol. Chorismate mutase (EC 5.4.99.5), encoded by NP_bin_60_GM000529. Rhea 13897, 13898; KEGG R01715; MetaNetX MNXR96708.
- H+ + Prephenate -> CO2 + H2O + Phenylpyruvate in the cytosol. Prephenate dehydratase (EC 4.2.1.51, 4.2.1.91), no gene assigned. Rhea 21648, 21649; KEGG R01373; MetaNetX MNXR126086.
- 2-Oxoglutarate + L-Phenylalanine <-> L-Glutamate + Phenylpyruvate in the cytosol. Phenylalanine transaminase (EC 2.6.1.1, 2.6.1.5, 2.6.1.57, 2.6.1.9), encoded by NP_bin_60_GM001076 or NP_bin_60_GM001410 or NP_bin_60_GM001602. Rhea 25152, 25153; KEGG R00694; MetaNetX MNXR126234.
- 2-Oxoglutarate + L-Tyrosine <-> 3-(4-Hydroxyphenyl)pyruvate + L-Glutamate in the cytosol. Tyrosine transaminase (EC 2.6.1.1, 2.6.1.5, 2.6.1.57, 2.6.1.9), encoded by NP_bin_60_GM001076 or NP_bin_60_GM001410 or NP_bin_60_GM001602. Rhea 15093, 15094; KEGG R00734; MetaNetX MNXR105000.
- 3-(4-Hydroxyphenyl)pyruvate + L-Glutamate -> 2-Oxoglutarate + L-Tyrosine in the cytosol. Tyrosine transaminase  irreversible (EC 2.6.1.1, 2.6.1.5, 2.6.1.57, 2.6.1.9), encoded by NP_bin_60_GM001410. Rhea 15093, 15094; KEGG R00734; MetaNetX MNXR105000.
- Nicotinamide adenine dinucleotide phosphate + Prephenate -> 3-(4-Hydroxyphenyl)pyruvate + CO2 + Nicotinamide adenine dinucleotide phosphate - reduced in the cytosol. Prephenate dehydrogenase  NADP (EC 1.3.1.13), no gene assigned. Rhea http://identifiers.org/rhea/21640,http://identifiers.org/rhea/21641,http://identifiers.org/rhea/21642,http://identifiers.org/rhea/21643.
- H2O + L-Tryptophan <-> Indole + Ammonium + Pyruvate in the cytosol. Tryptophanase (L-tryptophan) (EC 4.1.99.1), encoded by NP_bin_60_GM000070. Rhea 19553, 19554; KEGG R00673; MetaNetX MNXR104941.
- Anthranilate + 5-Phospho-alpha-D-ribose 1-diphosphate -> N-(5-Phospho-D-ribosyl)anthranilate + Diphosphate in the cytosol. Anthranilate phosphoribosyltransferase (EC 2.4.2.18), no gene assigned. Rhea http://identifiers.org/rhea/11768,http://identifiers.org/rhea/11769,http://identifiers.org/rhea/11770,http://identifiers.org/rhea/11771.
- N-(5-Phospho-D-ribosyl)anthranilate -> 1-(2-Carboxyphenylamino)-1-deoxy-D-ribulose 5-phosphate in the cytosol. Phosphoribosylanthranilate isomerase (irreversible) (EC 5.3.1.24), no gene assigned. Rhea http://identifiers.org/rhea/21540,http://identifiers.org/rhea/21541,http://identifiers.org/rhea/21542,http://identifiers.org/rhea/21543.
- 1-(2-Carboxyphenylamino)-1-deoxy-D-ribulose 5-phosphate + H+ -> C'-(3-Indolyl)-glycerol 3-phosphate + CO2 + H2O in the cytosol. Indole-3-glycerol-phosphate synthase (EC 4.1.1.48), no gene assigned. Rhea http://identifiers.org/rhea/23476,http://identifiers.org/rhea/23477,http://identifiers.org/rhea/23478,http://identifiers.org/rhea/23479.
- C'-(3-Indolyl)-glycerol 3-phosphate -> Glyceraldehyde 3-phosphate + Indole in the cytosol. Tryptophan synthase (indoleglycerol phosphate) (EC 4.1.2.8, 4.2.1.20), no gene assigned. Rhea http://identifiers.org/rhea/14081,http://identifiers.org/rhea/14082,http://identifiers.org/rhea/14083,http://identifiers.org/rhea/14084.